Pyrimidine synthesis in Salmonella enterica subsp enterica serovar Enteritidis str 638970 15
Subsystem of AGORA2 Salmonella enterica subsp enterica serovar Enteritidis str 638970 15, a genome-scale metabolic model of Salmonella enterica subsp enterica serovar Enteritidis str 638970 15, version 2.01. It holds 23 reactions and 17 genes.

- 2 ATP + L-glutamine + H2O + Bicarbonate → 2 ADP + Carbamoyl phosphate + L-glutamate + 2 H+ + phosphate in the cytosol. Carbamoyl-Phosphate Synthase (Glutamine-Hydrolysing) (EC 6.3.5.5), encoded by 938147.3.4442_4.peg or 938147.3.4443_1.peg.
- L-aspartate + Carbamoyl phosphate → N-Carbamoyl-L-aspartate + H+ + phosphate in the cytosol. aspartate carbamoyltransferase (EC 2.1.3.2), encoded by 938147.3.498_5.peg.
- (S)-dihydroorotate + H2O ⇌ N-Carbamoyl-L-aspartate + H+ in the cytosol. Dihydroorotase (EC 3.5.2.3), encoded by 938147.3.2692_6.peg.
- ATP + L-glutamine + H2O + UTP → ADP + CTP + L-glutamate + 2 H+ + phosphate in the cytosol. CTP Synthase (Glutamine) (EC 6.3.4.2), encoded by 938147.3.3997_19.peg.
- (S)-dihydroorotate + Ubiquinone-8 → Orotate + Ubiquinol-8 in the cytosol. dihydoorotic acid dehydrogenase (quinone8) (EC 1.3.5.2), encoded by 938147.3.1388_12.peg.
- Orotate + 5-Phospho-alpha-D-ribose 1-diphosphate → Orotidine 5-phosphate + Diphosphate in the cytosol. Orotidine-5-phosphate pyrophosphate phosphoribosyltransferase (EC 2.4.2.10), encoded by 938147.3.302_13.peg.
- H+ + Orotidine 5-phosphate → CO2 + UMP in the cytosol. Orotidine-5-Phosphate Decarboxylase (EC 4.1.1.23), encoded by 938147.3.1641_14.peg.
- (S)-dihydroorotate + Menaquinone 8 → Menaquinol 8 + Orotate in the cytosol. dihydroorotic acid (menaquinone-8) (EC 1.3.5.2), encoded by 938147.3.1388_12.peg.
- ATP + Uridine → ADP + H+ + UMP in the cytosol. Uridine Kinase (ATP:Uridine) (EC 2.7.1.213, 2.7.1.48), encoded by SEEE7015_RS36040.
- Cytidine + dCTP → CMP + dCDP + H+ in the cytosol. cytidine kinase (dCTP:Cytidine) (EC 2.7.1.48), encoded by SEEE7015_RS36040.
- Cytidine + dUTP → CMP + dUDP + H+ in the cytosol. cytidine kinase (dUTP:Cytidine) (EC 2.7.1.48), encoded by SEEE7015_RS36040.
- Cytidine + dATP → CMP + dADP + H+ in the cytosol. cytidine kinase (dATP:Cytidine) (EC 2.7.1.48), encoded by SEEE7015_RS36040.
- Cytidine + dGTP → CMP + dGDP + H+ in the cytosol. cytidine kinase (dGTP:Cytidine) (EC 2.7.1.48), encoded by SEEE7015_RS36040.
- Cytidine + dTTP → CMP + dTDP + H+ in the cytosol. cytidine kinase (dTTP:Cytidine) (EC 2.7.1.48), encoded by SEEE7015_RS36040.
- GTP + Uridine → GDP + H+ + UMP in the cytosol. uridine kinase (GTP:Uridine) (EC 2.7.1.48), encoded by SEEE7015_RS36040.
- ITP(3-) + Uridine → H+ + IDP(3-) + UMP in the cytosol. uridine kinase (ITP:Uridine) (EC 2.7.1.48), encoded by SEEE7015_RS36040.
- Uridine + UTP → H+ + UDP + UMP in the cytosol. uridine kinase (UTP:Uridine) (EC 2.7.1.48), encoded by SEEE7015_RS36040.
- dCTP + Uridine → dCDP + H+ + UMP in the cytosol. uridine kinase (dCTP:Uridine) (EC 2.7.1.48), encoded by SEEE7015_RS36040.
- dUTP + Uridine → dUDP + H+ + UMP in the cytosol. uridine kinase (dUTP:Uridine) (EC 2.7.1.48), encoded by SEEE7015_RS36040.
- dATP + Uridine → dADP + H+ + UMP in the cytosol. uridine kinase (dATP:Uridine) (EC 2.7.1.48), encoded by SEEE7015_RS36040.
- dGTP + Uridine → dGDP + H+ + UMP in the cytosol. uridine kinase (dGTP:Uridine) (EC 2.7.1.48), encoded by SEEE7015_RS36040.
- dTTP + Uridine → dTDP + H+ + UMP in the cytosol. uridine kinase (dTTP:Uridine) (EC 2.7.1.48), encoded by SEEE7015_RS36040.
- alpha-D-Ribose 5-phosphate + uracil ⇌ H2O + Pseudouridine 5-phosphate in the cytosol. yUMP synthetase (EC 4.2.1.70), encoded by (SEEE7015_RS44710 and SEEE7015_RS40460) or (SEEE7015_RS41800 and SEEE7015_RS37080 and SEEE7015_RS37335 and SEEE7015_RS32230 and SEEE7015_RS35555 and SEEE7015_RS45310).